Sulfur metabolism in Listeria monocytogenes serotype 1/2a (strain 08-5578)
Subsystem of Path2Models BMID000000140320, a genome-scale metabolic model of Listeria monocytogenes serotype 1/2a (strain 08-5578). It holds 3 reactions and 3 genes.
The model assigns no subsystems; reactions are grouped by the KEGG pathway of their KEGG reaction, so a group may be only a fragment of its pathway. Arrows are two-way because the pipeline did not curate directions.

1. O3-acetyl-L-serine:hydrogen-sulfide 2-amino-2-carboxyethyltransferase (MNXR30965_i), EC 2.5.1.47, 2.5.1.49, 2.5.1.65, 4.2.99.8
   acetate + L-cysteine zwitterion <=> O-acetyl-L-serine zwitterion + hydrogen sulfide  (intracellular)
   Genes: LM5578_2795
   KEGG R00897

2. acetyl-CoA:L-serine O-acetyltransferase (MNXR4808_i), EC 2.3.1.30
   CoA + O-acetyl-L-serine zwitterion <=> acetyl-CoA(4-) + L-serine  (intracellular)
   Genes: LM5578_0280
   KEGG R00586

3. O4-succinyl-L-homoserine:hydrogen sulfide S-(3-amino-3-carboxypropyl)transferase (MNXR32404_i), EC 2.5.1.-, 2.5.1.48, 4.2.99.9
   O-succinyl-L-homoserinate(1-) + hydrogen sulfide <=> homocysteine zwitterion + succinate(2-)  (intracellular)
   Genes: LM5578_1827
   KEGG R01288